Pathway: Pentose phosphate pathway - Campylobacter coli OR12
KEGG pathway ccoo00030
Organism: Campylobacter coli OR12 (Prokaryotes > Bacteria > Campylobacterota > Campylobacter)
The steps and any description are KEGG's general ones. This genome's genes are matched to them by orthology.
Class: Metabolism > Carbohydrate metabolism

Pentose phosphate pathway, non-oxidative phase, fructose-6P => ribose-5P (module M00007, complete in this genome)
1. D-Fructose 6-phosphate + D-Glyceraldehyde 3-phosphate <=> D-Erythrose 4-phosphate + D-Xylulose 5-phosphate (R01067, EC 2.2.1.1). Catalysed by transketolase: tktA (ATE51_00228).
2. D-Erythrose 4-phosphate + D-Fructose 6-phosphate <=> Sedoheptulose 7-phosphate + D-Glyceraldehyde 3-phosphate. Sedoheptulose 7-phosphate + D-Glyceraldehyde 3-phosphate <=> D-Erythrose 4-phosphate + D-Fructose 6-phosphate (R08575, EC 2.2.1.2). Catalysed by transaldolase: tal (ATE51_03666).
3. Sedoheptulose 7-phosphate + D-Glyceraldehyde 3-phosphate <=> D-Ribose 5-phosphate + D-Xylulose 5-phosphate (R01641, EC 2.2.1.1). Catalysed by transketolase: tktA.
4. D-Xylulose 5-phosphate <=> D-Ribulose 5-phosphate. D-Ribulose 5-phosphate <=> D-Xylulose 5-phosphate (R01529, EC 5.1.3.1). Catalysed by ribulose-phosphate 3-epimerase: rpe (ATE51_03312).
5. D-Ribulose 5-phosphate <=> D-Ribose 5-phosphate. D-Ribose 5-phosphate <=> D-Ribulose 5-phosphate (R01056, EC 5.3.1.6). Catalysed by ribose 5-phosphate isomerase B: rpiB (ATE51_01700).

Pentose phosphate pathway (Pentose phosphate cycle) (module M00004, partly present)
1. beta-D-Glucose 6-phosphate => D-Glucono-1,5-lactone 6-phosphate. Reaction R02736 or R10907. No gene is listed for this step.
2. D-Glucono-1,5-lactone 6-phosphate => 6-Phospho-D-gluconate. Reaction R02035. No gene is listed for this step.
3. 6-Phospho-D-gluconate => D-Ribulose 5-phosphate. Reaction R01528 or R10221. No gene is listed for this step.
4. D-Ribulose 5-phosphate <=> D-Xylulose 5-phosphate. Reaction R01529 (rpe), as in step 4 of module M00007.
5. From the product of step 3: D-Ribulose 5-phosphate <=> D-Ribose 5-phosphate. Reaction R01056 (rpiB), as in step 5 of module M00007.
6. D-Ribose 5-phosphate + D-Xylulose 5-phosphate <=> Sedoheptulose 7-phosphate + D-Glyceraldehyde 3-phosphate. Reaction R01641 (tktA), as in step 3 of module M00007.
7. Sedoheptulose 7-phosphate + D-Glyceraldehyde 3-phosphate <=> D-Erythrose 4-phosphate + D-Fructose 6-phosphate. Reaction R08575 (tal), as in step 2 of module M00007.
8. D-Erythrose 4-phosphate + D-Xylulose 5-phosphate <=> D-Fructose 6-phosphate + D-Glyceraldehyde 3-phosphate. Reaction R01067 (tktA), as in step 1 of module M00007.
9. D-Fructose 6-phosphate <=> alpha-D-Glucose 6-phosphate. alpha-D-Glucose 6-phosphate <=> D-Fructose 6-phosphate (R13199, EC 5.3.1.9). Catalysed by glucose-6-phosphate isomerase: pgi (ATE51_00504).
10. alpha-D-Glucose 6-phosphate <=> beta-D-Glucose 6-phosphate (R02739, EC 5.3.1.9). Catalysed by glucose-6-phosphate isomerase: pgi.

Further reactions
* D-Fructose 1,6-bisphosphate <=> D-Glyceraldehyde 3-phosphate. D-Fructose 1,6-bisphosphate <=> Glycerone phosphate + D-Glyceraldehyde 3-phosphate (R01068, EC 4.1.2.13). Catalysed by fructose-bisphosphate aldolase, class II: fba (ATE51_01054).
* D-Ribose 5-phosphate <=> 5-Phospho-alpha-D-ribose 1-diphosphate. ATP + D-Ribose 5-phosphate <=> AMP + 5-Phospho-alpha-D-ribose 1-diphosphate (R01049, EC 2.7.6.1). Catalysed by ribose-phosphate pyrophosphokinase: prs (ATE51_01714).
* D-Fructose 1,6-bisphosphate => D-Fructose 6-phosphate. D-Fructose 1,6-bisphosphate + H2O <=> D-Fructose 6-phosphate + Orthophosphate (R00762, EC 3.1.3.11). Catalysed by fructose-1,6-bisphosphatase I: fbp (ATE51_01962).
* alpha-D-Glucose 6-phosphate <=> beta-D-Fructose 6-phosphate (R02740, EC 5.3.1.9). Catalysed by glucose-6-phosphate isomerase: pgi.
* alpha-D-Ribose 1-phosphate <=> D-Ribose 5-phosphate (R01057, EC 5.4.2.2). Catalysed by phosphomannomutase / phosphoglucomutase: algC (ATE51_00752).

Modules complete in this genome
* PRPP biosynthesis, ribose-5P => PRPP (M00005)
* Pentose phosphate pathway, non-oxidative phase, fructose-6P => ribose-5P (M00007)
